3-hydroxypropanoate/4-hydroxybutanate cycle in an organism or community that the file does not name
Subsystem of output_orthofinder_from_CFT073 (PaulineGHG/aucomana), a genome-scale metabolic model of an organism or community that the file does not name. It holds 4 reactions and 8 genes.

- 2 acetyl-CoA <=> CoA + acetoacetyl-CoA in the cytosol. Probable acetyl-CoA acetyltransferase, encoded by (UTI89_C3247) or (UTI89_C2506) or (UTI89_C2626) or (UTI89_C4430).
- (S)-3-hydroxybutanoyl-CoA <=> H2O + crotonyl-CoA in the cytosol. (S)-3-hydroxybutanoyl-CoA dehydrogenase, encoded by UTI89_C4622.
- a [biotin carboxyl-carrier-protein dimer]-N6-biotinyl-L-lysine + hydrogencarbonate + ATP => phosphate + a [carboxyl-carrier protein dimer]-N6-carboxybiotinyl-L-lysine + ADP + H+ in the cytosol. Biotin carboxylase, encoded by UTI89_C3689.
- acetyl-CoA + a [carboxyl-carrier protein dimer]-N6-carboxybiotinyl-L-lysine => malonyl-CoA + a [biotin carboxyl-carrier-protein dimer]-N6-biotinyl-L-lysine in the cytosol. Acetyl-coenzyme A carboxylase carboxyl transferase subunit beta, encoded by (UTI89_C3689) or (UTI89_C2601) or (UTI89_C0200).